AGORA2 Ruminiclostridium nov ERR1022441: Fatty acid oxidation
Organism: Ruminiclostridium nov ERR1022441
8 reactions and 6 genes.

1. acetyl-CoA C-acyltransferase (butanoyl-CoA) (r) (ACACT2r), EC 2.3.1.16
   Acetyl-CoA + Butanoyl-CoA ⇌ 3-Oxohexanoyl-CoA + Coenzyme A  (cytosol)
   Genes: ERR1022441.contigs.RAST.CDS.407 or ERR1022441.contigs.RAST.CDS.407
   MetaNetX MNXR343

2. acetyl-CoA C-acyltransferase (hexanoyl-CoA) (r) (ACACT3r), EC 2.3.1.16
   Acetyl-CoA + Hexanoyl-CoA (n-C6:0CoA) ⇌ 3-Oxooctanoyl-CoA + Coenzyme A  (cytosol)
   Genes: ERR1022441.contigs.RAST.CDS.407
   MetaNetX MNXR344

3. acetyl-CoA C-acyltransferase (octanoyl-CoA) (r) (ACACT4r), EC 2.3.1.16
   Acetyl-CoA + Octanoyl-CoA (n-C8:0CoA) ⇌ 3-Oxodecanoyl-CoA + Coenzyme A  (cytosol)
   Genes: ERR1022441.contigs.RAST.CDS.407
   MetaNetX MNXR345

4. acetyl-CoA C-acyltransferase (decanoyl-CoA) (r) (ACACT5r), EC 2.3.1.16
   Acetyl-CoA + Decanoyl-CoA (n-C10:0CoA) ⇌ 3-Oxododecanoyl-CoA + Coenzyme A  (cytosol)
   Genes: ERR1022441.contigs.RAST.CDS.407
   MetaNetX MNXR346

5. acetyl-CoA C-acyltransferase (dodecanoyl-CoA) (r) (ACACT6r), EC 2.3.1.16
   Acetyl-CoA + Dodecanoyl-CoA (n-C12:0CoA) ⇌ 3-Oxotetradecanoyl-CoA + Coenzyme A  (cytosol)
   Genes: ERR1022441.contigs.RAST.CDS.407
   MetaNetX MNXR347

6. acetyl-CoA C-acyltransferase (tetradecanoyl-CoA) (r) (ACACT7r), EC 2.3.1.16
   Acetyl-CoA + Tetradecanoyl-CoA (n-C14:0CoA) ⇌ 3-oxopalmitoyl-CoA(4-) + Coenzyme A  (cytosol)
   Genes: ERR1022441.contigs.RAST.CDS.407
   MetaNetX MNXR348

7. Acetyl Coenzyme A Acp Transacylase (ACOATA), EC 2.3.1.38
   acyl carrier protein + Acetyl-CoA ⇌ Acetyl-ACP + Coenzyme A  (cytosol)
   Genes: ERR1022441.contigs.RAST.CDS.771 and (ERR1022441.contigs.RAST.CDS.708 or ERR1022441.contigs.RAST.CDS.768)
   MetaNetX MNXR35617

8. Malonyl Coenzyme A-Acp Transacylase (MCOATA), EC 2.3.1.85
   acyl carrier protein + Malonyl-CoA ⇌ Coenzyme A + Malonyl-[acyl-carrier protein]  (cytosol)
   Genes: ERR1022441.contigs.RAST.CDS.950 or ERR1022441.contigs.RAST.CDS.772
   MetaNetX MNXR35619